Valine, leucine and isoleucine biosynthesis in Brevibacterium senegalense
Subsystem of 1033736.3 (emmamglass/ProbioticsAndWomensHealth), a genome-scale metabolic model of Brevibacterium senegalense. It holds 17 reactions and 14 genes.
The model file names no subsystems; reactions are grouped by the subsystem or pathway that their identifiers have in BiGG, VMH, KEGG or MetaCyc, so a group may be only a fragment of its pathway.
The model names genes by KEGG entries, such as blut:EW640_00365. These are probably homologs, not this organism's own genes.

1. Dihydroxy-Acid Dehydratase (rxn27818_c), EC 4.2.1.9
   2,3-Dihydroxy-3-methylvalerate → 3MOP + H2O  (cytosol)
   Genes: blut:EW640_00365 or nao:Y958_16060

2. (S)-2-acetolactate pyruvate-lyase (carboxylating) (rxn30334_c), EC 2.2.1.6, 4.1.3.18
   2 Pyruvate + H+ → CO2 + (2S)-2-hydroxy-2-methyl-3-oxobutanoate  (cytosol)
   Genes: blut:EW640_08425 or blut:EW640_06615 or bri:FDF13_14080 or bri:FDF13_10385 or blut:EW640_08525 or bri:FDF13_14085

3. (R)-2,3-Dihydroxy-3-methylbutanoate:NADP+ oxidoreductase (isomerizing) (rxn35351_c), EC 1.1.1.86
   NADPH + H+ + (2S)-2-hydroxy-2-methyl-3-oxobutanoate ⇌ NADP + (2R)-2,3-dihydroxy-3-methylbutanoate  (cytosol)
   Genes: bly:A2T55_12230

4. (R)-2,3-Dihydroxy-3-methylbutanoate hydro-lyase (rxn35527_c), EC 4.2.1.9
   (2R)-2,3-dihydroxy-3-methylbutanoate → H2O + 3-Methyl-2-oxobutanoate  (cytosol)
   Genes: blut:EW640_00365 or nao:Y958_16060

5. 2-Isopropylmalate Synthase (rxn30151_c), EC 2.3.3.13, 4.1.3.12
   3-Methyl-2-oxobutanoate + H2O + Acetyl-CoA → 2-Isopropylmalate + CoA + H+  (cytosol)
   Genes: bri:FDF13_12315

6. Isopropylmalate Isomerase (rxn27543_c), EC 4.2.1.33
   2-Isopropylmalate ⇌ 2-Isopropylmaleate + H2O  (cytosol)
   Genes: blut:EW640_00615 or bri:FDF13_13945

7. Isopropylmalate Isomerase (rxn33015_c), EC 4.2.1.33
   3-Isopropylmalate ⇌ H2O + 2-Isopropylmaleate  (cytosol)
   Genes: blut:EW640_00615 or bri:FDF13_13945

8. Valine--Pyruvate Aminotransferase (rxn29946_c), EC 2.6.1.66
   Pyruvate + L-Valine ⇌ L-Alanine + 3-Methyl-2-oxobutanoate  (cytosol)
   Genes: bri:FDF13_04225

9. (S)-2-Acetolactate methylmutase (rxn32500_c), EC 1.1.1.86, 5.4.99.3
   (2S)-2-hydroxy-2-methyl-3-oxobutanoate ⇌ 2-Oxo-3-hydroxyisovalerate  (cytosol)
   Genes: bly:A2T55_12230

10. (R)-2,3-Dihydroxy-3-methylbutanoate:NADP+ oxidoreductase (rxn31783_c), EC 1.1.1.86
   NADP + 2,3-Dihydroxy-isovalerate ⇌ NADPH + H+ + 2-Oxo-3-hydroxyisovalerate  (cytosol)
   Genes: bly:A2T55_12230

11. (R)-2-Methylmalate Hydro-Lyase (rxn32196_c), EC 4.2.1.35
   D-Citramalate ⇌ H2O + Citraconate  (cytosol)
   Genes: blut:EW640_00615 or bri:FDF13_13945

12. 2-methylmaleate hydratase (rxn33387_c)
   Citraconate + H2O ⇌ D-erythro-3-Methylmalate  (cytosol)
   Genes: blut:EW640_00615 or bri:FDF13_13945

13. (2R,3S)-3-methylmalate:NAD+ oxidoreductase (rxn32091_c), EC 1.1.1.85
   NAD + D-erythro-3-Methylmalate → NADH + CO2 + 2-Oxobutyrate  (cytosol)
   Genes: blut:EW640_00445

14. Acetolactate Synthase (rxn27667_c), EC 2.2.1.6
   Pyruvate + H+ + 2-Oxobutyrate ⇌ CO2 + 2-Aceto-2-hydroxybutanoate  (cytosol)
   Genes: blut:EW640_08425 or blut:EW640_06615 or bri:FDF13_14080 or bri:FDF13_10385 or blut:EW640_08525 or bri:FDF13_14085

15. (S)-2-Aceto-2-hydroxybutanoate:NADP+ oxidoreductase (isomerizing) (rxn32798_c), EC 1.1.1.86, 5.4.99.3
   2-Aceto-2-hydroxybutanoate ⇌ (R)-3-Hydroxy-3-methyl-2-oxopentanoate  (cytosol)
   Genes: bly:A2T55_12230

16. (R)-2,3-Dihydroxy-3-methylpentanoate:NADP+ oxidoreductase (rxn31982_c), EC 1.1.1.86
   NADP + 2,3-Dihydroxy-3-methylvalerate ⇌ NADPH + H+ + (R)-3-Hydroxy-3-methyl-2-oxopentanoate  (cytosol)
   Genes: bly:A2T55_12230

17. (2R,3S)-3-isopropylmalate:NAD+ oxidoreductase (rxn37956_c), EC 1.1.1.85
   NAD + 3-Isopropylmalate ⇌ 2-isopropyl-3-oxosuccinate + NADH + H+  (cytosol)
   Genes: blut:EW640_00445